Reactions with no subsystem in an organism or community that the file does not name (part 7 of 9)
Subsystem of model_with_databases_subs (diCenzo-Lab/011_2023_Soybean_FBA), a genome-scale metabolic model of an organism or community that the file does not name. It holds 1376 reactions and 2142 genes.

reaction | equation | compartment | EC | gene rule | PMID
EXCT_for_MNXM228[e] | 0.25 Nodule_ATP [cytosol] + Nodule_MNXM228 [cytosol] + 0.25 Nodule_MNXM2 [cytosol] => Bacteroid_MNXM228 [extracellular space] + 0.25 Nodule_ADP [cytosol] + 0.25 Nodule_MNXM1 [cytosol] + 0.25 Nodule_MNXM9 [cytosol] | several | - | - | -
EXCT_rev_MNXM228[e] | Bacteroid_MNXM228 [extracellular space] + 0.25 Nodule_ATP [cytosol] + 0.25 Nodule_MNXM2 [cytosol] => 0.25 Nodule_ADP [cytosol] + 0.25 Nodule_MNXM1 [cytosol] + Nodule_MNXM228 [cytosol] + 0.25 Nodule_MNXM9 [cytosol] | several | - | - | -
EXCT_for_MNXM207[e] | 0.25 Nodule_ATP [cytosol] + Nodule_MNXM207 [cytosol] + 0.25 Nodule_MNXM2 [cytosol] => Bacteroid_MNXM207 [extracellular space] + 0.25 Nodule_ADP [cytosol] + 0.25 Nodule_MNXM1 [cytosol] + 0.25 Nodule_MNXM9 [cytosol] | several | - | - | -
EXCT_rev_MNXM207[e] | Bacteroid_MNXM207 [extracellular space] + 0.25 Nodule_ATP [cytosol] + 0.25 Nodule_MNXM2 [cytosol] => 0.25 Nodule_ADP [cytosol] + 0.25 Nodule_MNXM1 [cytosol] + Nodule_MNXM207 [cytosol] + 0.25 Nodule_MNXM9 [cytosol] | several | - | - | -
EXCT_for_MNXM97[e] | 0.25 Nodule_ATP [cytosol] + 0.25 Nodule_MNXM2 [cytosol] + Nodule_MNXM97 [cytosol] => Bacteroid_MNXM97 [extracellular space] + 0.25 Nodule_ADP [cytosol] + 0.25 Nodule_MNXM1 [cytosol] + 0.25 Nodule_MNXM9 [cytosol] | several | - | - | -
EXCT_rev_MNXM97[e] | Bacteroid_MNXM97 [extracellular space] + 0.25 Nodule_ATP [cytosol] + 0.25 Nodule_MNXM2 [cytosol] => 0.25 Nodule_ADP [cytosol] + 0.25 Nodule_MNXM1 [cytosol] + Nodule_MNXM97 [cytosol] + 0.25 Nodule_MNXM9 [cytosol] | several | - | - | -
EXCT_for_MNXM249[e] | 0.25 Nodule_ATP [cytosol] + Nodule_MNXM249 [cytosol] + 0.25 Nodule_MNXM2 [cytosol] => Bacteroid_MNXM249 [extracellular space] + 0.25 Nodule_ADP [cytosol] + 0.25 Nodule_MNXM1 [cytosol] + 0.25 Nodule_MNXM9 [cytosol] | several | - | - | -
EXCT_rev_MNXM249[e] | Bacteroid_MNXM249 [extracellular space] + 0.25 Nodule_ATP [cytosol] + 0.25 Nodule_MNXM2 [cytosol] => 0.25 Nodule_ADP [cytosol] + 0.25 Nodule_MNXM1 [cytosol] + Nodule_MNXM249 [cytosol] + 0.25 Nodule_MNXM9 [cytosol] | several | - | - | -
EXCT_for_MNXM118[e] | 0.25 Nodule_ATP [cytosol] + Nodule_MNXM118 [cytosol] + 0.25 Nodule_MNXM2 [cytosol] => Bacteroid_MNXM118 [extracellular space] + 0.25 Nodule_ADP [cytosol] + 0.25 Nodule_MNXM1 [cytosol] + 0.25 Nodule_MNXM9 [cytosol] | several | - | - | -
EXCT_rev_MNXM118[e] | Bacteroid_MNXM118 [extracellular space] + 0.25 Nodule_ATP [cytosol] + 0.25 Nodule_MNXM2 [cytosol] => 0.25 Nodule_ADP [cytosol] + Nodule_MNXM118 [cytosol] + 0.25 Nodule_MNXM1 [cytosol] + 0.25 Nodule_MNXM9 [cytosol] | several | - | - | -
EXCT_for_MNXM23[e] | 0.25 Nodule_ATP [cytosol] + Nodule_MNXM23 [cytosol] + 0.25 Nodule_MNXM2 [cytosol] => Bacteroid_MNXM23 [extracellular space] + 0.25 Nodule_ADP [cytosol] + 0.25 Nodule_MNXM1 [cytosol] + 0.25 Nodule_MNXM9 [cytosol] | several | - | - | -
EXCT_rev_MNXM23[e] | Bacteroid_MNXM23 [extracellular space] + 0.25 Nodule_ATP [cytosol] + 0.25 Nodule_MNXM2 [cytosol] => 0.25 Nodule_ADP [cytosol] + 0.25 Nodule_MNXM1 [cytosol] + Nodule_MNXM23 [cytosol] + 0.25 Nodule_MNXM9 [cytosol] | several | - | - | -
EXCT_for_MNXM242[e] | 0.25 Nodule_ATP [cytosol] + Nodule_MNXM242 [cytosol] + 0.25 Nodule_MNXM2 [cytosol] => Bacteroid_MNXM242 [extracellular space] + 0.25 Nodule_ADP [cytosol] + 0.25 Nodule_MNXM1 [cytosol] + 0.25 Nodule_MNXM9 [cytosol] | several | - | - | -
EXCT_rev_MNXM242[e] | Bacteroid_MNXM242 [extracellular space] + 0.25 Nodule_ATP [cytosol] + 0.25 Nodule_MNXM2 [cytosol] => 0.25 Nodule_ADP [cytosol] + 0.25 Nodule_MNXM1 [cytosol] + Nodule_MNXM242 [cytosol] + 0.25 Nodule_MNXM9 [cytosol] | several | - | - | -
Nodule_MNXR151256_c: Nodule R RXN-14882 c | Nodule_CPD-15818 <=> Nodule_MNXM242 | cytosol | - | - | -
EXCT_for_MNXM53[e] | 0.25 Nodule_ATP [cytosol] + 0.25 Nodule_MNXM2 [cytosol] + Nodule_MNXM53 [cytosol] => Bacteroid_MNXM53 [extracellular space] + 0.25 Nodule_ADP [cytosol] + 0.25 Nodule_MNXM1 [cytosol] + 0.25 Nodule_MNXM9 [cytosol] | several | - | - | -
EXCT_rev_MNXM53[e] | Bacteroid_MNXM53 [extracellular space] + 0.25 Nodule_ATP [cytosol] + 0.25 Nodule_MNXM2 [cytosol] => 0.25 Nodule_ADP [cytosol] + 0.25 Nodule_MNXM1 [cytosol] + Nodule_MNXM53 [cytosol] + 0.25 Nodule_MNXM9 [cytosol] | several | - | - | -
EXCT_for_MNXM602[e] | 0.25 Nodule_ATP [cytosol] + 0.25 Nodule_MNXM2 [cytosol] + Nodule_MNXM602 [cytosol] => Bacteroid_MNXM602 [extracellular space] + 0.25 Nodule_ADP [cytosol] + 0.25 Nodule_MNXM1 [cytosol] + 0.25 Nodule_MNXM9 [cytosol] | several | - | - | -
EXCT_rev_MNXM602[e] | Bacteroid_MNXM602 [extracellular space] + 0.25 Nodule_ATP [cytosol] + 0.25 Nodule_MNXM2 [cytosol] => 0.25 Nodule_ADP [cytosol] + 0.25 Nodule_MNXM1 [cytosol] + Nodule_MNXM602 [cytosol] + 0.25 Nodule_MNXM9 [cytosol] | several | - | - | -
EXCT_for_MNXM58[e] | 0.25 Nodule_ATP [cytosol] + 0.25 Nodule_MNXM2 [cytosol] + Nodule_MNXM58 [cytosol] => Bacteroid_MNXM58 [extracellular space] + 0.25 Nodule_ADP [cytosol] + 0.25 Nodule_MNXM1 [cytosol] + 0.25 Nodule_MNXM9 [cytosol] | several | - | - | -
EXCT_rev_MNXM58[e] | Bacteroid_MNXM58 [extracellular space] + 0.25 Nodule_ATP [cytosol] + 0.25 Nodule_MNXM2 [cytosol] => 0.25 Nodule_ADP [cytosol] + 0.25 Nodule_MNXM1 [cytosol] + Nodule_MNXM58 [cytosol] + 0.25 Nodule_MNXM9 [cytosol] | several | - | - | -
EXCT_for_MNXM198[e] | 0.25 Nodule_ATP [cytosol] + Nodule_MNXM198 [cytosol] + 0.25 Nodule_MNXM2 [cytosol] => Bacteroid_MNXM198 [extracellular space] + 0.25 Nodule_ADP [cytosol] + 0.25 Nodule_MNXM1 [cytosol] + 0.25 Nodule_MNXM9 [cytosol] | several | - | - | -
EXCT_rev_MNXM198[e] | Bacteroid_MNXM198 [extracellular space] + 0.25 Nodule_ATP [cytosol] + 0.25 Nodule_MNXM2 [cytosol] => 0.25 Nodule_ADP [cytosol] + Nodule_MNXM198 [cytosol] + 0.25 Nodule_MNXM1 [cytosol] + 0.25 Nodule_MNXM9 [cytosol] | several | - | - | -
EXCT_for_MNXM94[e] | 0.25 Nodule_ATP [cytosol] + 0.25 Nodule_MNXM2 [cytosol] + Nodule_MNXM94 [cytosol] => Bacteroid_MNXM94 [extracellular space] + 0.25 Nodule_ADP [cytosol] + 0.25 Nodule_MNXM1 [cytosol] + 0.25 Nodule_MNXM9 [cytosol] | several | - | - | -
EXCT_rev_MNXM94[e] | Bacteroid_MNXM94 [extracellular space] + 0.25 Nodule_ATP [cytosol] + 0.25 Nodule_MNXM2 [cytosol] => 0.25 Nodule_ADP [cytosol] + 0.25 Nodule_MNXM1 [cytosol] + Nodule_MNXM94 [cytosol] + 0.25 Nodule_MNXM9 [cytosol] | several | - | - | -
EXCT_for_MNXM323[e] | 0.25 Nodule_ATP [cytosol] + 0.25 Nodule_MNXM2 [cytosol] + Nodule_MNXM323 [cytosol] => Bacteroid_MNXM323 [extracellular space] + 0.25 Nodule_ADP [cytosol] + 0.25 Nodule_MNXM1 [cytosol] + 0.25 Nodule_MNXM9 [cytosol] | several | - | - | -
EXCT_rev_MNXM323[e] | Bacteroid_MNXM323 [extracellular space] + 0.25 Nodule_ATP [cytosol] + 0.25 Nodule_MNXM2 [cytosol] => 0.25 Nodule_ADP [cytosol] + 0.25 Nodule_MNXM1 [cytosol] + Nodule_MNXM323 [cytosol] + 0.25 Nodule_MNXM9 [cytosol] | several | - | - | -
EXCT_for_MNXM76[e] | 0.25 Nodule_ATP [cytosol] + 0.25 Nodule_MNXM2 [cytosol] + Nodule_MNXM76 [cytosol] => Bacteroid_MNXM76 [extracellular space] + 0.25 Nodule_ADP [cytosol] + 0.25 Nodule_MNXM1 [cytosol] + 0.25 Nodule_MNXM9 [cytosol] | several | - | - | -
EXCT_rev_MNXM76[e] | Bacteroid_MNXM76 [extracellular space] + 0.25 Nodule_ATP [cytosol] + 0.25 Nodule_MNXM2 [cytosol] => 0.25 Nodule_ADP [cytosol] + 0.25 Nodule_MNXM1 [cytosol] + Nodule_MNXM76 [cytosol] + 0.25 Nodule_MNXM9 [cytosol] | several | - | - | -
EXCT_for_MNXM158[e] | 0.25 Nodule_ATP [cytosol] + Nodule_MNXM158 [cytosol] + 0.25 Nodule_MNXM2 [cytosol] => Bacteroid_MNXM158 [extracellular space] + 0.25 Nodule_ADP [cytosol] + 0.25 Nodule_MNXM1 [cytosol] + 0.25 Nodule_MNXM9 [cytosol] | several | - | - | -
EXCT_rev_MNXM158[e] | Bacteroid_MNXM158 [extracellular space] + 0.25 Nodule_ATP [cytosol] + 0.25 Nodule_MNXM2 [cytosol] => 0.25 Nodule_ADP [cytosol] + Nodule_MNXM158 [cytosol] + 0.25 Nodule_MNXM1 [cytosol] + 0.25 Nodule_MNXM9 [cytosol] | several | - | - | -
EXCT_for_MNXM117[e] | 0.25 Nodule_ATP [cytosol] + Nodule_MNXM117 [cytosol] + 0.25 Nodule_MNXM2 [cytosol] => Bacteroid_MNXM117 [extracellular space] + 0.25 Nodule_ADP [cytosol] + 0.25 Nodule_MNXM1 [cytosol] + 0.25 Nodule_MNXM9 [cytosol] | several | - | - | -
EXCT_rev_MNXM117[e] | Bacteroid_MNXM117 [extracellular space] + 0.25 Nodule_ATP [cytosol] + 0.25 Nodule_MNXM2 [cytosol] => 0.25 Nodule_ADP [cytosol] + Nodule_MNXM117 [cytosol] + 0.25 Nodule_MNXM1 [cytosol] + 0.25 Nodule_MNXM9 [cytosol] | several | - | - | -
EXCT_for_MNXM174[e] | 0.25 Nodule_ATP [cytosol] + Nodule_MNXM174 [cytosol] + 0.25 Nodule_MNXM2 [cytosol] => Bacteroid_MNXM174 [extracellular space] + 0.25 Nodule_ADP [cytosol] + 0.25 Nodule_MNXM1 [cytosol] + 0.25 Nodule_MNXM9 [cytosol] | several | - | - | -
EXCT_rev_MNXM174[e] | Bacteroid_MNXM174 [extracellular space] + 0.25 Nodule_ATP [cytosol] + 0.25 Nodule_MNXM2 [cytosol] => 0.25 Nodule_ADP [cytosol] + Nodule_MNXM174 [cytosol] + 0.25 Nodule_MNXM1 [cytosol] + 0.25 Nodule_MNXM9 [cytosol] | several | - | - | -
EXCT_for_MNXM348[e] | 0.25 Nodule_ATP [cytosol] + 0.25 Nodule_MNXM2 [cytosol] + Nodule_MNXM348 [cytosol] => Bacteroid_MNXM348 [extracellular space] + 0.25 Nodule_ADP [cytosol] + 0.25 Nodule_MNXM1 [cytosol] + 0.25 Nodule_MNXM9 [cytosol] | several | - | - | -
EXCT_rev_MNXM348[e] | Bacteroid_MNXM348 [extracellular space] + 0.25 Nodule_ATP [cytosol] + 0.25 Nodule_MNXM2 [cytosol] => 0.25 Nodule_ADP [cytosol] + 0.25 Nodule_MNXM1 [cytosol] + Nodule_MNXM348 [cytosol] + 0.25 Nodule_MNXM9 [cytosol] | several | - | - | -
Root_URICASE_c: Root R URICASE c | Root_OXYGEN-MOLECULE + Root_URATE + 2 Root_WATER => Root_CARBON-DIOXIDE + Root_HYDROGEN-PEROXIDE + Root_S-ALLANTOIN | cytosol | - | - | -
TRS_S-ALLANTOIN | 0.25 Leave_ATP + 0.25 Leave_WATER + 0.25 Root_ATP + Root_S-ALLANTOIN + 0.25 Root_WATER => 0.25 Leave_ADP + 0.25 Leave_PROTON + 0.25 Leave_Pi + Leave_S-ALLANTOIN + 0.25 Root_ADP + 0.25 Root_PROTON + 0.25 Root_Pi | cytosol | - | - | -
TSR_S-ALLANTOIN | 0.25 Leave_ATP + Leave_S-ALLANTOIN + 0.25 Leave_WATER + 0.25 Root_ATP + 0.25 Root_WATER => 0.25 Leave_ADP + 0.25 Leave_PROTON + 0.25 Leave_Pi + 0.25 Root_ADP + 0.25 Root_PROTON + 0.25 Root_Pi + Root_S-ALLANTOIN | cytosol | - | - | -
Root_S-ALLANTOIN_cx: Root R S-ALLANTOIN cx | 0.25 Root_ATP [cytosol] + Root_S-ALLANTOIN [cytosol] + 0.25 Root_WATER [cytosol] => 0.25 Root_ADP [cytosol] + 0.25 Root_PROTON [cytosol] + 0.25 Root_Pi [cytosol] + Root_S-ALLANTOIN [compartment x] | several | - | - | -
Root_S-ALLANTOIN_xc: Root R S-ALLANTOIN xc | 0.25 Root_ATP [cytosol] + Root_S-ALLANTOIN [compartment x] + 0.25 Root_WATER [cytosol] => 0.25 Root_ADP [cytosol] + 0.25 Root_PROTON [cytosol] + 0.25 Root_Pi [cytosol] + Root_S-ALLANTOIN [cytosol] | several | - | - | -
Leave_S-ALLANTOIN_cx: Leave R S-ALLANTOIN cx | 0.25 Leave_ATP [cytosol] + Leave_S-ALLANTOIN [cytosol] + 0.25 Leave_WATER [cytosol] => 0.25 Leave_ADP [cytosol] + 0.25 Leave_PROTON [cytosol] + 0.25 Leave_Pi [cytosol] + Leave_S-ALLANTOIN [compartment x] | several | - | - | -
Leave_S-ALLANTOIN_xc: Leave R S-ALLANTOIN xc | 0.25 Leave_ATP [cytosol] + Leave_S-ALLANTOIN [compartment x] + 0.25 Leave_WATER [cytosol] => 0.25 Leave_ADP [cytosol] + 0.25 Leave_PROTON [cytosol] + 0.25 Leave_Pi [cytosol] + Leave_S-ALLANTOIN [cytosol] | several | - | - | -
TRS_2-PG | 0.25 Leave_ATP + 0.25 Leave_WATER + Root_2-PG + 0.25 Root_ATP + 0.25 Root_WATER => Leave_2-PG + 0.25 Leave_ADP + 0.25 Leave_PROTON + 0.25 Leave_Pi + 0.25 Root_ADP + 0.25 Root_PROTON + 0.25 Root_Pi | cytosol | - | - | -
Leave_MNXR102547b_c: Leave R RXN-15513 c | Leave_2-PG <=> Leave_G3P | cytosol | - | Leave_GN7V-53740 or Leave_GN7V-64313 or Leave_GN7V-57453 or Leave_GN7V-52938 or Leave_GN7V-59827 or Leave_GN7V-47764 or Leave_GN7V-47034 or Leave_GN7V-62483 or Leave_GN7V-41742 or Leave_GN7V-64842 or Leave_GN7V-66208 | -
Leave_GAP_3PGA_pc: Leave R GAP 3PGA pc | Leave_G3P [cytosol] + Leave_GAP [compartment p] <=> Leave_G3P [compartment p] + Leave_GAP [cytosol] | several | - | - | -
TRS_ALLANTOATE | 0.25 Leave_ATP + 0.25 Leave_WATER + Root_ALLANTOATE + 0.25 Root_ATP + 0.25 Root_WATER => 0.25 Leave_ADP + Leave_ALLANTOATE + 0.25 Leave_PROTON + 0.25 Leave_Pi + 0.25 Root_ADP + 0.25 Root_PROTON + 0.25 Root_Pi | cytosol | - | - | -
TSR_ALLANTOATE | Leave_ALLANTOATE + 0.25 Leave_ATP + 0.25 Leave_WATER + 0.25 Root_ATP + 0.25 Root_WATER => 0.25 Leave_ADP + 0.25 Leave_PROTON + 0.25 Leave_Pi + 0.25 Root_ADP + Root_ALLANTOATE + 0.25 Root_PROTON + 0.25 Root_Pi | cytosol | - | - | -
TSR_CELLULOSE | 0.25 Leave_ATP + Leave_CELLULOSE + 0.25 Leave_WATER + 0.25 Root_ATP + 0.25 Root_WATER => 0.25 Leave_ADP + 0.25 Leave_PROTON + 0.25 Leave_Pi + 0.25 Root_ADP + Root_CELLULOSE + 0.25 Root_PROTON + 0.25 Root_Pi | cytosol | - | - | -
TSR_FRUCTOSE-16-DIPHOSPHATE | 0.25 Leave_ATP + Leave_FRUCTOSE-16-DIPHOSPHATE + 0.25 Leave_WATER + 0.25 Root_ATP + 0.25 Root_WATER => 0.25 Leave_ADP + 0.25 Leave_PROTON + 0.25 Leave_Pi + 0.25 Root_ADP + Root_FRUCTOSE-16-DIPHOSPHATE + 0.25 Root_PROTON + 0.25 Root_Pi | cytosol | - | - | -
Root_10-FORMYL-THF_cp: Root R 10-FORMYL-THF cp | Root_10-FORMYL-THF [cytosol] + 0.25 Root_ATP [cytosol] + 0.25 Root_WATER [cytosol] => Root_10-FORMYL-THF [compartment p] + 0.25 Root_ADP [cytosol] + 0.25 Root_PROTON [cytosol] + 0.25 Root_Pi [cytosol] | several | - | - | -
Root_MNXR115676_p: Root R AICARTRANSFORM-RXN p | Root_10-FORMYL-THF + Root_AICAR => Root_PHOSPHORIBOSYL-FORMAMIDO-CARBOXAMIDE + Root_THF | compartment p | - | Root_GN7V-60094 or Root_GN7V-62502 | -
Root_THF_pc: Root R THF pc | 0.25 Root_ATP [cytosol] + Root_THF [compartment p] + 0.25 Root_WATER [cytosol] => 0.25 Root_ADP [cytosol] + 0.25 Root_PROTON [cytosol] + 0.25 Root_Pi [cytosol] + Root_THF [cytosol] | several | - | - | -
Root_THF_cp: Root R THF cp | 0.25 Root_ATP [cytosol] + Root_THF [cytosol] + 0.25 Root_WATER [cytosol] => 0.25 Root_ADP [cytosol] + 0.25 Root_PROTON [cytosol] + 0.25 Root_Pi [cytosol] + Root_THF [compartment p] | several | - | - | -
Root_MNXR115906_p: Root R GART-RXN p | Root_10-FORMYL-THF + Root_5-PHOSPHO-RIBOSYL-GLYCINEAMIDE => Root_5-P-RIBOSYL-N-FORMYLGLYCINEAMIDE + Root_PROTON + Root_THF | compartment p | - | Root_GN7V-41026 or Root_GN7V-60562 | -
Root_Linolenoyl-ACP-desaturase_p: Root R Linolenoyl-ACP-desaturase p | Root_Linoleoyl-ACPs + Root_OXYGEN-MOLECULE + 3 Root_PROTON + 2 Root_Reduced-ferredoxins => Root_Linolenoyl-ACPs + 2 Root_Oxidized-ferredoxins + 2 Root_WATER | compartment p | - | - | -
Root_Linoleoyl-ACP-hydrolase_p: Root R Linoleoyl-ACP-hydrolase p | Root_Linoleoyl-ACPs + Root_WATER => Root_ACP + Root LINOLEIC ACID + Root_PROTON | compartment p | - | - | -
Root_Linoleoyl-ACP-desaturase_p: Root R Linoleoyl-ACP-desaturase p | Root_OXYGEN-MOLECULE + Root_Oleoyl-ACPs + 2 Root_PROTON + 2 Root_Reduced-ferredoxins => Root_Linoleoyl-ACPs + 2 Root_Oxidized-ferredoxins + 2 Root_WATER | compartment p | - | - | -
Root_MNXR150165_p: Root R RXN-9548 p | Root_Stearoyl-ACPs + Root_WATER => Root_ACP + Root_PROTON + Root STEARIC ACID | compartment p | - | - | -
Root_PYRROLINECARBREDUCT-RXN-NADP_p: Root R PYRROLINECARBREDUCT-RXN-NADP p | Root L-DELTA1-PYRROLINE 5-CARBOXYLATE + Root_NADPH + 2 Root_PROTON => Root_NADP + Root_PRO | compartment p | - | Root_GN7V-47126 or Root_GN7V-56268 | -
Root_PRO_pc: Root R PRO pc | 0.25 Root_ATP [cytosol] + Root_PRO [compartment p] + 0.25 Root_WATER [cytosol] => 0.25 Root_ADP [cytosol] + 0.25 Root_PROTON [cytosol] + Root_PRO [cytosol] + 0.25 Root_Pi [cytosol] | several | - | - | -
TRN_PRO | 0.25 Bacteroid_h2o + 0.25 Nodule_ATP + 0.25 Nodule_MNXM2 + 0.25 Root_ATP + Root_PRO => 0.25 Nodule_ADP + Nodule_MNXM114 + 0.25 Nodule_MNXM1 + 0.25 Nodule_MNXM9 + 0.25 Root_ADP + 0.25 Root_PROTON + 0.25 Root_Pi | cytosol | - | - | -
Root_PRO_cm: Root R PRO cm | 0.25 Root_ATP [cytosol] + Root_PRO [cytosol] + 0.25 Root_WATER [cytosol] => 0.25 Root_ADP [cytosol] + 0.25 Root_PROTON [cytosol] + Root_PRO [mitochondrion] + 0.25 Root_Pi [cytosol] | several | - | - | -
Root_PROLINE-DEHYDROGENASE_m: Root R PROLINE-DEHYDROGENASE m | Root_ETF-Oxidized + Root_PRO => Root_ETF-Reduced + Root L-DELTA1-PYRROLINE 5-CARBOXYLATE | mitochondrion | - | - | -
Root_PRO_mc: Root R PRO mc | 0.25 Root_ATP [cytosol] + Root_PRO [mitochondrion] + 0.25 Root_WATER [cytosol] => 0.25 Root_ADP [cytosol] + 0.25 Root_PROTON [cytosol] + Root_PRO [cytosol] + 0.25 Root_Pi [cytosol] | several | - | - | -
Root_PRO_cp: Root R PRO cp | 0.25 Root_ATP [cytosol] + Root_PRO [cytosol] + 0.25 Root_WATER [cytosol] => 0.25 Root_ADP [cytosol] + 0.25 Root_PROTON [cytosol] + Root_PRO [compartment p] + 0.25 Root_Pi [cytosol] | several | - | - | -
Root_PYRROLINECARBREDUCT-RXN-NAD_p: Root R PYRROLINECARBREDUCT-RXN-NAD p | Root L-DELTA1-PYRROLINE 5-CARBOXYLATE + Root_NADH + 2 Root_PROTON => Root_NAD + Root_PRO | compartment p | - | Root_GN7V-47126 or Root_GN7V-56268 | -
Root_RXN-3522_p: Root R RXN-3522 p | 2 Root_CPD-318 + Root_NADPH + Root_PROTON => 2 Root_ASCORBATE + Root_NADP | compartment p | - | Root_GN7V-44811 or Root_GN7V-50498 | -
Root_MNXR145690_p: Root R RXN-5284 p | Root_131-OXO-MAGNESIUM-PROTOPORPHYRIN-IX-13-M + Root_NADPH + Root_OXYGEN-MOLECULE + 2 Root_PROTON => Root_DIVINYL-PROTOCHLOROPHYLLIDE-A + Root_NADP + 2 Root_WATER | compartment p | - | Root_GN7V-65070 or Root_GN7V-67011 or Root_GN7V-47932 or Root_GN7V-64080 | -
Root_MNXR147398_p: Root R RXN-9549 p | Root_Palmitoyl-ACPs + Root_WATER => Root_ACP + Root_PALMITATE + Root_PROTON | compartment p | - | Root_GN7V-66555 | -
Root_PALMITATE_pc: Root R PALMITATE pc | 0.25 Root_ATP [cytosol] + Root_PALMITATE [compartment p] + 0.25 Root_WATER [cytosol] => 0.25 Root_ADP [cytosol] + Root_PALMITATE [cytosol] + 0.25 Root_PROTON [cytosol] + 0.25 Root_Pi [cytosol] | several | - | - | -
Root_PALMITATE_cp: Root R PALMITATE cp | 0.25 Root_ATP [cytosol] + Root_PALMITATE [cytosol] + 0.25 Root_WATER [cytosol] => 0.25 Root_ADP [cytosol] + Root_PALMITATE [compartment p] + 0.25 Root_PROTON [cytosol] + 0.25 Root_Pi [cytosol] | several | - | - | -
Root_MNXR112253_p: Root R RXN-7658 p | Root_GERANYLGERANYL-PP + Root_NADPH + Root_PROTON => Root_CPD-7002 + Root_NADP | compartment p | - | - | -
Root_MNXR112254_p: Root R RXN-7659 p | Root_CPD-7002 + Root_NADPH + Root_PROTON => Root_CPD-7003 + Root_NADP | compartment p | - | - | -
Root_MNXR112255_p: Root R RXN-7660 p | Root_CPD-7003 + Root_NADPH + 4 Root_PROTON => Root_NADP + Root_PHYTYL-PYROPHOSPHATE | compartment p | - | - | -
Root_MNXR153194_p: Root R RXN1F-66 p | Root_CHLOROPHYLLIDE-A + Root_PHYTYL-PYROPHOSPHATE <=> Root_CHLOROPHYLL-A + Root_PPI + 3 Root_PROTON | compartment p | - | Root_GN7V-57877 or Root_GN7V-45463 or Root_GN7V-44557 or Root_GN7V-48103 | -
Root_MNXR102180_p: Root R RXN-7800 p | Root_CPD-7100 + Root_PROTON => Root_2K-4CH3-PENTANOATE + Root_CARBON-DIOXIDE | compartment p | - | - | -
Root_MNXR148127_p: Root R RXN-7903 p | Root_OXYGEN-MOLECULE + 2 Root_PROTON + 2 Root_Reduced-ferredoxins + Root_Stearoyl-ACPs => Root_Oleoyl-ACPs + 2 Root_Oxidized-ferredoxins + 2 Root_WATER | compartment p | - | - | -
Root_MNXR145693_p: Root R RXN1F-20 p | Root_ATP + Root_Mg+2 + Root PROTOPORPHYRIN IX + Root_WATER => Root_ADP + Root_Mg-PROTOPORPHYRIN + 3 Root_PROTON + Root_Pi | compartment p | - | Root_GN7V-42998 or Root_GN7V-47184 or Root_GN7V-47678 or Root_GN7V-50214 or Root_GN7V-51355 or Root_GN7V-53438 or Root_GN7V-56962 or Root_GN7V-58834 or Root_GN7V-59948 or Root_GN7V-63381 or Root_GN7V-64120 | -
Root_MNXR149051_p: Root R RXN-9516 p | Root_Butanoyl-ACPs + Root_MALONYL-ACP + Root_PROTON => Root_3-oxo-hexanoyl-ACPs + Root_ACP + Root_CARBON-DIOXIDE | compartment p | - | Root_GN7V-56671 or Root_GN7V-63542 or Root_GN7V-67204 | -
Root_MNXR122847_p: Root R RXN-9518 p | Root_3-oxo-hexanoyl-ACPs + Root_NADPH + Root_PROTON => Root_NADP + Root_R-3-hydroxyhexanoyl-ACPs | compartment p | - | - | -
Root_MNXR122848_p: Root R RXN-9520 p | Root_R-3-hydroxyhexanoyl-ACPs => Root_Hex-2-enoyl-ACPs + Root_WATER | compartment p | - | - | -
Root_MNXR149055_p: Root R RXN-9658 p | Root_Hex-2-enoyl-ACPs + Root_NADH + Root_PROTON => Root_Hexanoyl-ACPs + Root_NAD | compartment p | - | Root_GN7V-46389 or Root_GN7V-45053 or Root_GN7V-40755 or Root_GN7V-51787 | -
Root_MNXR149061_p: Root R RXN-9523 p | Root_Hexanoyl-ACPs + Root_MALONYL-ACP + Root_PROTON => Root_3-Oxo-octanoyl-ACPs + Root_ACP + Root_CARBON-DIOXIDE | compartment p | - | Root_GN7V-56671 or Root_GN7V-63542 or Root_GN7V-67204 | -
Root_MNXR152679_p: Root R RXN-9524 p | Root_3-Oxo-octanoyl-ACPs + Root_NADPH + Root_PROTON => Root_3-Hydroxy-octanoyl-ACPs + Root_NADP | compartment p | - | - | -
Root_MNXR152641_p: Root R 4.2.1.59-RXN p | Root_3-Hydroxy-octanoyl-ACPs => Root_2-Octenoyl-ACPs + Root_WATER | compartment p | - | - | -
Root_MNXR149065_p: Root R RXN-9659 p | Root_2-Octenoyl-ACPs + Root_NADH + Root_PROTON => Root_NAD + Root_Octanoyl-ACPs | compartment p | - | Root_GN7V-46389 or Root_GN7V-45053 or Root_GN7V-40755 or Root_GN7V-51787 | -
Root_MNXR149071_p: Root R RXN-9527 p | Root_MALONYL-ACP + Root_Octanoyl-ACPs + Root_PROTON => Root_3-oxo-decanoyl-ACPs + Root_ACP + Root_CARBON-DIOXIDE | compartment p | - | Root_GN7V-56671 or Root_GN7V-63542 or Root_GN7V-67204 | -
Root_MNXR152655_p: Root R RXN-9528 p | Root_3-oxo-decanoyl-ACPs + Root_NADPH + Root_PROTON => Root_Beta-hydroxydecanoyl-ACPs + Root_NADP | compartment p | - | - | -
Root_MNXR122928_p: Root R RXN-9655 p | Root_Beta-hydroxydecanoyl-ACPs => Root_Trans-D2-decenoyl-ACPs + Root_WATER | compartment p | - | - | -
Root_MNXR122930_p: Root R RXN-9660 p | Root_NADH + Root_PROTON + Root_Trans-D2-decenoyl-ACPs => Root_Decanoyl-ACPs + Root_NAD | compartment p | - | Root_GN7V-46389 or Root_GN7V-45053 or Root_GN7V-40755 or Root_GN7V-51787 | -
Root_MNXR149079_p: Root R RXN-9531 p | Root_Decanoyl-ACPs + Root_MALONYL-ACP + Root_PROTON => Root_3-oxo-dodecanoyl-ACPs + Root_ACP + Root_CARBON-DIOXIDE | compartment p | - | Root_GN7V-56671 or Root_GN7V-63542 or Root_GN7V-67204 | -
Root_MNXR122850_p: Root R RXN-9532 p | Root_3-oxo-dodecanoyl-ACPs + Root_NADPH + Root_PROTON => Root_NADP + Root_R-3-hydroxydodecanoyl-ACPs | compartment p | - | - | -
Root_MNXR122851_p: Root R RXN-9533 p | Root_R-3-hydroxydodecanoyl-ACPs => Root_Dodec-2-enoyl-ACPs + Root_WATER | compartment p | - | - | -
Root_MNXR148943_p: Root R RXN-9661 p | Root_Dodec-2-enoyl-ACPs + Root_NADH + Root_PROTON => Root_Dodecanoyl-ACPs + Root_NAD | compartment p | - | Root_GN7V-46389 or Root_GN7V-45053 or Root_GN7V-40755 or Root_GN7V-51787 | -
Root_MNXR148951_p: Root R RXN-9535 p | Root_Dodecanoyl-ACPs + Root_MALONYL-ACP + Root_PROTON => Root_3-oxo-myristoyl-ACPs + Root_ACP + Root_CARBON-DIOXIDE | compartment p | - | Root_GN7V-56671 or Root_GN7V-63542 or Root_GN7V-67204 | -
Root_MNXR152662_p: Root R RXN-9536 p | Root_3-oxo-myristoyl-ACPs + Root_NADPH + Root_PROTON => Root_NADP + Root_R-3-hydroxymyristoyl-ACPs | compartment p | - | - | -
Root_MNXR152625_p: Root R RXN-9537 p | Root_R-3-hydroxymyristoyl-ACPs => Root_Tetradec-2-enoyl-ACPs + Root_WATER | compartment p | - | - | -
Root_MNXR149083_p: Root R RXN-9662 p | Root_NADH + Root_PROTON + Root_Tetradec-2-enoyl-ACPs => Root_Myristoyl-ACPs + Root_NAD | compartment p | - | Root_GN7V-46389 or Root_GN7V-45053 or Root_GN7V-40755 or Root_GN7V-51787 | -
Root_MNXR149089_p: Root R RXN-9539 p | Root_MALONYL-ACP + Root_Myristoyl-ACPs + Root_PROTON => Root_3-oxo-palmitoyl-ACPs + Root_ACP + Root_CARBON-DIOXIDE | compartment p | - | Root_GN7V-56671 or Root_GN7V-63542 or Root_GN7V-67204 | -
Root_MNXR122852_p: Root R RXN-9540 p | Root_3-oxo-palmitoyl-ACPs + Root_NADPH + Root_PROTON => Root_NADP + Root_R-3-Hydroxypalmitoyl-ACPs | compartment p | - | - | -
Root_MNXR115600_p: Root R 4.2.1.61-RXN p | Root_R-3-Hydroxypalmitoyl-ACPs => Root_2-Hexadecenoyl-ACPs + Root_WATER | compartment p | - | - | -
Root_MNXR149093_p: Root R RXN-9663 p | Root_2-Hexadecenoyl-ACPs + Root_NADH + Root_PROTON => Root_NAD + Root_Palmitoyl-ACPs | compartment p | - | Root_GN7V-46389 or Root_GN7V-45053 or Root_GN7V-40755 or Root_GN7V-51787 | -
Root_MNXR150059_p: Root R RXN-9632 p | Root_MALONYL-COA + Root_PROTON + Root_Palmitoyl-ACPs => Root_3-oxo-stearoyl-ACPs + Root_CARBON-DIOXIDE + Root_CO-A | compartment p | - | - | -
Root_MNXR122911_p: Root R RXN-9633 p | Root_3-oxo-stearoyl-ACPs + Root_NADPH + Root_PROTON => Root_NADP + Root_R-3-hydroxystearoyl-ACPs | compartment p | - | - | -
Root_MNXR122912_p: Root R RXN-9634 p | Root_R-3-hydroxystearoyl-ACPs => Root_Octadec-2-enoyl-ACPs + Root_WATER | compartment p | - | - | -
Root_MNXR150063_p: Root R RXN-9635 p | Root_NADH + Root_Octadec-2-enoyl-ACPs + Root_PROTON => Root_NAD + Root_Stearoyl-ACPs | compartment p | - | Root_GN7V-46389 or Root_GN7V-45053 or Root_GN7V-40755 or Root_GN7V-51787 | -
Root_MNXR145556_p: Root R MALONYL-COA-ACP-TRANSACYL-RXN p | Root_ACP + Root_MALONYL-COA => Root_CO-A + Root_MALONYL-ACP | compartment p | - | Root_GN7V-66194 or Root_GN7V-52895 or Root_GN7V-62419 | -
Root_MNXR122929_p: Root R RXN-9657 p | Root_Crotonyl-ACPs + Root_NADH + Root_PROTON => Root_Butanoyl-ACPs + Root_NAD | compartment p | - | Root_GN7V-46389 or Root_GN7V-45053 or Root_GN7V-40755 or Root_GN7V-51787 | -
Root_RXN-Mg-PROTOPORPHYRIN-METHYLESTER-SYN_p: Root R RXN-Mg-PROTOPORPHYRIN-METHYLESTER-SYN p | Root_Mg-PROTOPORPHYRIN + 2 Root_PROTON + Root_S-ADENOSYLMETHIONINE => Root_ADENOSYL-HOMO-CYS + Root_Mg-PROTOPORPHYRIN-MONOMETHYL-ESTER | compartment p | - | Root_GN7V-66228 or Root_GN7V-61878 or Root_GN7V-63594 | -
Root_SAM_SHAC_pc: Root R SAM SHAC pc | Root_ADENOSYL-HOMO-CYS [cytosol] + Root_S-ADENOSYLMETHIONINE [compartment p] <=> Root_ADENOSYL-HOMO-CYS [compartment p] + Root_S-ADENOSYLMETHIONINE [cytosol] | several | - | - | -
Root_MNXR145696_p: Root R RXN-5282 p | Root_Mg-PROTOPORPHYRIN-MONOMETHYL-ESTER + Root_NADPH + Root_OXYGEN-MOLECULE => Root_13-HYDROXY-MAGNESIUM-PROTOPORP + Root_NADP + Root_PROTON + Root_WATER | compartment p | - | Root_GN7V-65070 or Root_GN7V-67011 or Root_GN7V-47932 or Root_GN7V-64080 | -
Root_RXN0-884-NAD_p: Root R RXN0-884-NAD p | Root_HYDROXY-METHYL-BUTENYL-DIP + Root_NADH + Root_PROTON => Root_CPD-4211 + Root_NAD + Root_WATER | compartment p | - | Root_GN7V-51486 or Root_GN7V-58447 | -
Root_MNXR146096_p: Root R RXN1F-10 p | Root_MONO-VINYL-PROTOCHLOROPHYLLIDE-A + Root_NADPH + Root_PROTON => Root_CHLOROPHYLLIDE-A + Root_NADP | compartment p | - | Root_GN7V-61955 or Root_GN7V-63065 or Root_GN7V-46454 | -
Root_MNXR151371_p: Root R RXN1F-72 p | Root_DIVINYL-PROTOCHLOROPHYLLIDE-A + Root_NADPH + Root_PROTON => Root_MONO-VINYL-PROTOCHLOROPHYLLIDE-A + Root_NADP | compartment p | - | - | -
Root_PROTON_pc: Root R PROTON pc | 0.25 Root_ATP [cytosol] + Root_PROTON [compartment p] + 0.25 Root_WATER [cytosol] => 0.25 Root_ADP [cytosol] + 1.25 Root_PROTON [cytosol] + 0.25 Root_Pi [cytosol] | several | - | - | -
Root_Stearate_pc: Root R Stearate pc | 0.25 Root_ATP [cytosol] + Root STEARIC ACID [compartment p] + 0.25 Root_WATER [cytosol] => 0.25 Root_ADP [cytosol] + 0.25 Root_PROTON [cytosol] + 0.25 Root_Pi [cytosol] + Root STEARIC ACID [cytosol] | several | - | - | -
Root_Stearate_cp: Root R Stearate cp | 0.25 Root_ATP [cytosol] + Root STEARIC ACID [cytosol] + 0.25 Root_WATER [cytosol] => 0.25 Root_ADP [cytosol] + 0.25 Root_PROTON [cytosol] + 0.25 Root_Pi [cytosol] + Root STEARIC ACID [compartment p] | several | - | - | -
Root_Linoleate_pc: Root R Linoleate pc | 0.25 Root_ATP [cytosol] + Root LINOLEIC ACID [compartment p] + 0.25 Root_WATER [cytosol] => 0.25 Root_ADP [cytosol] + Root LINOLEIC ACID [cytosol] + 0.25 Root_PROTON [cytosol] + 0.25 Root_Pi [cytosol] | several | - | - | -
Root_MNXR153483_c: Root R RXN-9673 c | Root_ATP + Root_CO-A + Root LINOLEIC ACID => Root_AMP + Root_CPD-18 + Root_PPI | cytosol | - | Root_GN7V-51331 or Root_GN7V-48028 or Root_GN7V-52688 or Root_GN7V-58343 or Root_GN7V-57995 or Root_GN7V-45792 or Root_GN7V-61015 or Root_GN7V-61007 or Root_GN7V-63308 or Root_GN7V-45248 or Root_GN7V-40555 or Root_GN7V-62471 or Root_GN7V-57004 or Root_GN7V-61622 or Root_GN7V-43315 or Root_GN7V-61192 or Root_GN7V-48963 or Root_GN7V-54956 or Root_GN7V-54676 or Root_GN7V-60843 or Root_GN7V-47917 or Root_GN7V-52733 or Root_GN7V-46633 or Root_GN7V-44901 or Root_GN7V-61534 or Root_GN7V-40702 or Root_GN7V-64806 | -
Root_Linoleate_cp: Root R Linoleate cp | 0.25 Root_ATP [cytosol] + Root LINOLEIC ACID [cytosol] + 0.25 Root_WATER [cytosol] => 0.25 Root_ADP [cytosol] + Root LINOLEIC ACID [compartment p] + 0.25 Root_PROTON [cytosol] + 0.25 Root_Pi [cytosol] | several | - | - | -
Root_10-FORMYL-THF_pc: Root R 10-FORMYL-THF pc | Root_10-FORMYL-THF [compartment p] + 0.25 Root_ATP [cytosol] + 0.25 Root_WATER [cytosol] => Root_10-FORMYL-THF [cytosol] + 0.25 Root_ADP [cytosol] + 0.25 Root_PROTON [cytosol] + 0.25 Root_Pi [cytosol] | several | - | - | -
Root_2KETOBUTYRYL-TRANS_cm: Root R 2KETOBUTYRYL-TRANS cm | Root_3-KETOBUTYRATE [cytosol] + 0.25 Root_ATP [cytosol] + 0.25 Root_WATER [cytosol] => Root_3-KETOBUTYRATE [mitochondrion] + 0.25 Root_ADP [cytosol] + 0.25 Root_PROTON [cytosol] + 0.25 Root_Pi [cytosol] | several | - | - | -
Root_2KETOBUTYRYL-TRANS_mc: Root R 2KETOBUTYRYL-TRANS mc | Root_3-KETOBUTYRATE [mitochondrion] + 0.25 Root_ATP [cytosol] + 0.25 Root_WATER [cytosol] => Root_3-KETOBUTYRATE [cytosol] + 0.25 Root_ADP [cytosol] + 0.25 Root_PROTON [cytosol] + 0.25 Root_Pi [cytosol] | several | - | - | -
Root_4-AMINO-BUTYRATE_cm: Root R 4-AMINO-BUTYRATE cm | Root_4-AMINO-BUTYRATE [cytosol] + 0.25 Root_ATP [cytosol] + 0.25 Root_WATER [cytosol] => Root_4-AMINO-BUTYRATE [mitochondrion] + 0.25 Root_ADP [cytosol] + 0.25 Root_PROTON [cytosol] + 0.25 Root_Pi [cytosol] | several | - | - | -
Root_4-AMINO-BUTYRATE_mc: Root R 4-AMINO-BUTYRATE mc | Root_4-AMINO-BUTYRATE [mitochondrion] + 0.25 Root_ATP [cytosol] + 0.25 Root_WATER [cytosol] => Root_4-AMINO-BUTYRATE [cytosol] + 0.25 Root_ADP [cytosol] + 0.25 Root_PROTON [cytosol] + 0.25 Root_Pi [cytosol] | several | - | - | -
Root_5-METHYL-THF_pc: Root R 5-METHYL-THF pc | Root_5-METHYL-THF [compartment p] + 0.25 Root_ATP [cytosol] + 0.25 Root_WATER [cytosol] => Root_5-METHYL-THF [cytosol] + 0.25 Root_ADP [cytosol] + 0.25 Root_PROTON [cytosol] + 0.25 Root_Pi [cytosol] | several | - | - | -
Root_ACETALD_mc: Root R ACETALD mc | Root_ACETALD [mitochondrion] + 0.25 Root_ATP [cytosol] + 0.25 Root_WATER [cytosol] => Root_ACETALD [cytosol] + 0.25 Root_ADP [cytosol] + 0.25 Root_PROTON [cytosol] + 0.25 Root_Pi [cytosol] | several | - | - | -
Root_ACET_cm: Root R ACET cm | Root_ACET [cytosol] + 0.25 Root_ATP [cytosol] + 0.25 Root_WATER [cytosol] => Root_ACET [mitochondrion] + 0.25 Root_ADP [cytosol] + 0.25 Root_PROTON [cytosol] + 0.25 Root_Pi [cytosol] | several | - | - | -
Root_ACET_mc: Root R ACET mc | Root_ACET [mitochondrion] + 0.25 Root_ATP [cytosol] + 0.25 Root_WATER [cytosol] => Root_ACET [cytosol] + 0.25 Root_ADP [cytosol] + 0.25 Root_PROTON [cytosol] + 0.25 Root_Pi [cytosol] | several | - | - | -
Root_ACET_cp: Root R ACET cp | Root_ACET [cytosol] + 0.25 Root_ATP [cytosol] + 0.25 Root_WATER [cytosol] => Root_ACET [compartment p] + 0.25 Root_ADP [cytosol] + 0.25 Root_PROTON [cytosol] + 0.25 Root_Pi [cytosol] | several | - | - | -
Root_ACET_pc: Root R ACET pc | Root_ACET [compartment p] + 0.25 Root_ATP [cytosol] + 0.25 Root_WATER [cytosol] => Root_ACET [cytosol] + 0.25 Root_ADP [cytosol] + 0.25 Root_PROTON [cytosol] + 0.25 Root_Pi [cytosol] | several | - | - | -
Root_ACET_cx: Root R ACET cx | Root_ACET [cytosol] + 0.25 Root_ATP [cytosol] + 0.25 Root_WATER [cytosol] => Root_ACET [compartment x] + 0.25 Root_ADP [cytosol] + 0.25 Root_PROTON [cytosol] + 0.25 Root_Pi [cytosol] | several | - | - | -
Root_ACET_xc: Root R ACET xc | Root_ACET [compartment x] + 0.25 Root_ATP [cytosol] + 0.25 Root_WATER [cytosol] => Root_ACET [cytosol] + 0.25 Root_ADP [cytosol] + 0.25 Root_PROTON [cytosol] + 0.25 Root_Pi [cytosol] | several | - | - | -
Root_AMINO-OH-HYDROXYMETHYL-DIHYDROPTERIDINE_cm: Root R AMINO-OH-HYDROXYMETHYL-DIHYDROPTERIDINE cm | Root_AMINO-OH-HYDROXYMETHYL-DIHYDROPTERIDINE [cytosol] + 0.25 Root_ATP [cytosol] + 0.25 Root_WATER [cytosol] => 0.25 Root_ADP [cytosol] + Root_AMINO-OH-HYDROXYMETHYL-DIHYDROPTERIDINE [mitochondrion] + 0.25 Root_PROTON [cytosol] + 0.25 Root_Pi [cytosol] | several | - | - | -
Root_AMINO-OH-HYDROXYMETHYL-DIHYDROPTERIDINE_mc: Root R AMINO-OH-HYDROXYMETHYL-DIHYDROPTERIDINE mc | Root_AMINO-OH-HYDROXYMETHYL-DIHYDROPTERIDINE [mitochondrion] + 0.25 Root_ATP [cytosol] + 0.25 Root_WATER [cytosol] => 0.25 Root_ADP [cytosol] + Root_AMINO-OH-HYDROXYMETHYL-DIHYDROPTERIDINE [cytosol] + 0.25 Root_PROTON [cytosol] + 0.25 Root_Pi [cytosol] | several | - | - | -
Root_Alpha-Linolenate_cp: Root R Alpha-Linolenate cp | 0.25 Root_ATP [cytosol] + 0.25 Root_WATER [cytosol] + Root LINOLENIC ACID [cytosol] => 0.25 Root_ADP [cytosol] + Root LINOLENIC ACID [compartment p] + 0.25 Root_PROTON [mitochondrion] + 0.25 Root_Pi [mitochondrion] | several | - | - | -
Root_Alpha-Linolenate_pc: Root R Alpha-Linolenate pc | 0.25 Root_ATP [cytosol] + Root LINOLENIC ACID [compartment p] + 0.25 Root_WATER [cytosol] => 0.25 Root_ADP [cytosol] + 0.25 Root_PROTON [mitochondrion] + 0.25 Root_Pi [mitochondrion] + Root LINOLENIC ACID [cytosol] | several | - | - | -
Root_MNXR145285_x: Root R INORGPYROPHOSPHAT-RXN x | Root_PPI + Root_WATER => Root_PROTON + 2 Root_Pi | compartment x | - | Root_GN7V-46444 or Root_GN7V-49466 or Root_GN7V-46090 or Root_GN7V-64113 or Root_GN7V-62885 or Root_GN7V-45335 or Root_GN7V-56475 or Root_GN7V-59272 or Root_GN7V-47792 or Root_GN7V-47565 or Root_GN7V-47076 or Root_GN7V-53102 or Root_GN7V-53619 or Root_GN7V-65081 or Root_GN7V-65632 or Root_GN7V-66359 or Root_GN7V-41666 or Root_GN7V-42119 or Root_GN7V-43763 or Root_GN7V-45923 or Root_GN7V-49114 or Root_GN7V-49735 or Root_GN7V-50412 or Root_GN7V-51924 or Root_GN7V-52041 or Root_GN7V-52653 or Root_GN7V-52861 or Root_GN7V-54500 or Root_GN7V-55259 or Root_GN7V-55782 or Root_GN7V-56148 or Root_GN7V-56190 or Root_GN7V-56434 or Root_GN7V-58080 or Root_GN7V-59401 or Root_GN7V-59535 or Root_GN7V-60217 or Root_GN7V-60448 or Root_GN7V-60665 or Root_GN7V-61407 or Root_GN7V-63272 or Root_GN7V-64459 | -
Root_RXN-3522_x: Root R RXN-3522 x | 2 Root_CPD-318 + Root_NADPH + Root_PROTON => 2 Root_ASCORBATE + Root_NADP | compartment x | - | Root_GN7V-44811 or Root_GN7V-50498 | -
Root_PROTON_xc: Root R PROTON xc | 0.25 Root_ATP [cytosol] + Root_PROTON [compartment x] + 0.25 Root_WATER [cytosol] => 0.25 Root_ADP [cytosol] + 1.25 Root_PROTON [cytosol] + 0.25 Root_Pi [cytosol] | several | - | - | -
Root_OAA_xc: Root R OAA xc | 0.25 Root_ATP [cytosol] + Root OXALACETIC ACID [compartment x] + 0.25 Root_WATER [cytosol] => 0.25 Root_ADP [cytosol] + Root OXALACETIC ACID [cytosol] + 0.25 Root_PROTON [cytosol] + 0.25 Root_Pi [cytosol] | several | - | - | -
Root_MNXR145970_c: Root R PGLUCISOM-RXN c | Root_GLC-6-P <=> Root_FRUCTOSE-6P | cytosol | - | Root_GN7V-56508 or Root_GN7V-49500 or Root_GN7V-43227 or Root_GN7V-59974 or Root_GN7V-47550 | -
Root_THF_mc: Root R THF mc | 0.25 Root_ATP [cytosol] + Root_THF [mitochondrion] + 0.25 Root_WATER [cytosol] => 0.25 Root_ADP [cytosol] + 0.25 Root_PROTON [cytosol] + 0.25 Root_Pi [cytosol] + Root_THF [cytosol] | several | - | - | -
Root_METHYLENE-THF_cm: Root R METHYLENE-THF cm | 0.25 Root_ATP [cytosol] + Root_METHYLENE-THF [cytosol] + 0.25 Root_WATER [cytosol] => 0.25 Root_ADP [cytosol] + Root_METHYLENE-THF [mitochondrion] + 0.25 Root_PROTON [cytosol] + 0.25 Root_Pi [cytosol] | several | - | - | -
Root_METHYLENE-THF_mc: Root R METHYLENE-THF mc | 0.25 Root_ATP [cytosol] + Root_METHYLENE-THF [mitochondrion] + 0.25 Root_WATER [cytosol] => 0.25 Root_ADP [cytosol] + Root_METHYLENE-THF [cytosol] + 0.25 Root_PROTON [cytosol] + 0.25 Root_Pi [cytosol] | several | - | - | -
Root_METHYLENE-THF_cp: Root R METHYLENE-THF cp | 0.25 Root_ATP [cytosol] + Root_METHYLENE-THF [cytosol] + 0.25 Root_WATER [cytosol] => 0.25 Root_ADP [cytosol] + Root_METHYLENE-THF [compartment p] + 0.25 Root_PROTON [cytosol] + 0.25 Root_Pi [cytosol] | several | - | - | -
Root_GLY_pc: Root R GLY pc | 0.25 Root_ATP [cytosol] + Root_GLY [compartment p] + 0.25 Root_WATER [cytosol] => 0.25 Root_ADP [cytosol] + Root_GLY [cytosol] + 0.25 Root_PROTON [cytosol] + 0.25 Root_Pi [cytosol] | several | - | - | -
Root_MNXR115938_c: Root R GLYCINE--TRNA-LIGASE-RXN c | Root_ATP + Root_GLY-tRNAs + Root_GLY => Root_AMP + Root_Charged-GLY-tRNAs + Root_PPI | cytosol | - | Root_GN7V-50397 or Root_GN7V-50708 or Root_GN7V-51187 or Root_GN7V-58389 or Root_GN7V-62933 | -
TRN_GLY | 0.25 Bacteroid_h2o + 0.25 Nodule_ATP + 0.25 Nodule_MNXM2 + 0.25 Root_ATP + Root_GLY => 0.25 Nodule_ADP + 0.25 Nodule_MNXM1 + Nodule_MNXM29 + 0.25 Nodule_MNXM9 + 0.25 Root_ADP + 0.25 Root_PROTON + 0.25 Root_Pi | cytosol | - | - | -
Root_GLY_cp: Root R GLY cp | 0.25 Root_ATP [cytosol] + Root_GLY [cytosol] + 0.25 Root_WATER [cytosol] => 0.25 Root_ADP [cytosol] + Root_GLY [compartment p] + 0.25 Root_PROTON [cytosol] + 0.25 Root_Pi [cytosol] | several | - | - | -
Root_GLY_cx: Root R GLY cx | 0.25 Root_ATP [cytosol] + Root_GLY [cytosol] + 0.25 Root_WATER [cytosol] => 0.25 Root_ADP [cytosol] + Root_GLY [compartment x] + 0.25 Root_PROTON [cytosol] + 0.25 Root_Pi [cytosol] | several | - | - | -
Root_GLY_xc: Root R GLY xc | 0.25 Root_ATP [cytosol] + Root_GLY [compartment x] + 0.25 Root_WATER [cytosol] => 0.25 Root_ADP [cytosol] + Root_GLY [cytosol] + 0.25 Root_PROTON [cytosol] + 0.25 Root_Pi [cytosol] | several | - | - | -